Fluorobenzoate degradation in an organism or community that the file does not name
Subsystem of 1496.5105.PATRIC.KEGGprot.bhi (csbl/cdifficile_diet_interactions), a genome-scale metabolic model of an organism or community that the file does not name. It holds 3 reactions and 3 genes.
The model file names no subsystems; reactions are grouped by the subsystem or pathway that their identifiers have in BiGG, VMH, KEGG or MetaCyc, so a group may be only a fragment of its pathway.
Gene identifiers with a prefix, such as bkw:BkAM31D_16425, appear to be sequence matches in KEGG and can belong to other species.

reaction | equation | compartment | EC | gene rule | PMID
rxn07904_c: 4-fluoromuconolactone lyase (decyclizing) | 4-Fluoromuconolactone -> 3-Fluoro-cis,cis-muconate + H+ | cytosol | 5.5.1.1 | bkw:BkAM31D_16425 | -
rxn07908_c: 5-fluoromuconolactone lactonohydrolase | 5-Fluoromuconolactone + H2O <-> F- + 2 H+ + Maleylacetate | cytosol | 3.1.1.45 | pla:Plav_2252 or mgy:MGMSRv2__3679 | -
rxn07909_c: 4-fluoromuconolactone lactonohydrolase | H2O + 4-Fluoromuconolactone <-> 2 H+ + F- + Maleylacetate | cytosol | 3.1.1.45 | pla:Plav_2252 or mgy:MGMSRv2__3679 | -

Genes: bkw:BkAM31D_16425, pla:Plav_2252, mgy:MGMSRv2__3679